Lactobacillus aviarius strain UMNLAv98 (Tjmoutinho/Lactobacillus): Pentose and glucuronate interconversions
Organism: Ligilactobacillus aviarius
5 reactions and 6 genes.
The model file names no subsystems; reactions are grouped by the subsystem or pathway that their identifiers have in BiGG, VMH, KEGG or MetaCyc, so a group may be only a fragment of its pathway.

1. L-Arabinose aldose-ketose-isomerase (rxn01292_c), EC 5.3.1.4
   L-Arabinose <-> L-Ribulose  (cytosol)
   Genes: 1606__SBML_DOT?SBML_DOT__peg_._215

2. D-xylose aldose-ketose-isomerase (rxn01044_c), EC 5.3.1.5
   Xylose <-> D-Lyxulose  (cytosol)
   Genes: 1606__SBML_DOT?SBML_DOT__peg_._400

3. UTP:alpha-D-glucose-1-phosphate uridylyltransferase (rxn00213_c), EC 2.7.7.9
   UTP + Glucose-1-phosphate <-> PPi + UDP-glucose  (cytosol)
   Genes: 1606__SBML_DOT?SBML_DOT__peg_._1049

4. L-ribulose-5-phosphate 3-epimerase (rxn02321_c), EC 5.-.-.-, 5.1.3.1, 5.1.3.22
   L-ribulose-5-phosphate <-> L-Xylulose 5-phosphate  (cytosol)
   Genes: 1606__SBML_DOT?SBML_DOT__peg_._1543

5. L-xylulose 1-phosphate glycolaldehyde-lyase (glycerone-phosphate-forming) (rxn01308_c), EC 4.1.2.19
   L-Xylulose 1-phosphate <-> Glycerone-phosphate + Glycolaldehyde  (cytosol)
   Genes: 1606__SBML_DOT?SBML_DOT__peg_._1210 or 1606__SBML_DOT?SBML_DOT__peg_._1211